KBase model GCF_000195855.1: Pyrimidine metabolism
Organism: Mycobacterium leprae TN
27 reactions and 23 genes.
The model file names no subsystems; reactions are grouped by the subsystem or pathway that their identifiers have in BiGG, VMH, KEGG or MetaCyc, so a group may be only a fragment of its pathway.

reaction | equation | compartment | EC | gene rule | PMID
rxn00364_c0: ATP:CMP phosphotransferase | ATP + CMP + H+ <-> ADP + CDP | cytosol | 2.7.4.14, 2.7.4.25 | ML1371 | -
rxn06076_c0: 2'-Deoxycytidine diphosphate:oxidized-thioredoxin 2'-oxidoreductase | CDP + trdrd -> H2O + dCDP + trdox | cytosol | 1.17.4.1 | ML1735 and ML1731 and ML1734 | -
rxn01673_c0: ATP:dCDP phosphotransferase | ATP + dCDP <-> ADP + dCTP | cytosol | 2.7.4.6 | ML1469 | -
rxn01219_c0: ATP:dCMP phosphotransferase | ATP + H+ + dCMP <-> ADP + dCDP | cytosol | 2.7.4.14, 2.7.4.25 | ML1371 | -
rxn05289_c0: NADPH:oxidized-thioredoxin oxidoreductase | NADPH + H+ + trdox <-> NADP + trdrd | cytosol | 1.6.4.5, 1.8.1.9 | ML2703 | -
rxn06075_c0: 2'-Deoxyuridine 5'-diphosphate:oxidized-thioredoxin 2'-oxidoreductase | UDP + trdrd -> H2O + dUDP + trdox | cytosol | 1.17.4.1 | ML1735 and ML1731 and ML1734 | -
rxn01678_c0: ATP:dUDP phosphotransferase | ATP + dUDP <-> ADP + dUTP | cytosol | 2.7.4.6 | ML1469 | -
rxn01519_c0: dUTP nucleotidohydrolase | H2O + dUTP -> PPi + 2 H+ + dUMP | cytosol | 3.6.1.19, 3.6.1.23 | ML1028 | -
rxn01520_c0: 5,10-Methylenetetrahydrofolate:dUMP C-methyltransferase | 5-10-Methylenetetrahydrofolate + dUMP -> dTMP + Dihydrofolate | cytosol | 2.1.1.45 | ML1519 | -
rxn01513_c0: ATP:dTMP phosphotransferase | ATP + H+ + dTMP <-> ADP + dTDP | cytosol | 2.7.4.12, 2.7.4.13, 2.7.4.9 | ML0772 | -
rxn01512_c0: ATP:dTDP phosphotransferase | ATP + dTDP <-> ADP + TTP | cytosol | 2.7.4.6 | ML1469 | -
rxn00409_c0: ATP:CDP phosphotransferase | ATP + CDP <-> ADP + CTP | cytosol | 2.7.4.6 | ML1469 | -
rxn00410_c0: UTP:ammonia ligase(ADP-forming) | ATP + NH3 + UTP <-> ADP + Phosphate + CTP + 2 H+ | cytosol | 6.3.4.2 | ML1363 | -
rxn01362_c0: Orotidine-5'-phosphate:diphosphate phospho-alpha-D-ribosyl-transferase | PRPP + Orotate -> PPi + H+ + Orotidylic acid | cytosol | 2.4.2.10 | ML2487 | -
rxn00710_c0: orotidine-5'-phosphate carboxy-lyase (UMP-forming) | H+ + Orotidylic acid -> CO2 + UMP | cytosol | 4.1.1.23 | ML0537 | -
rxn00119_c0: ATP:UMP phosphotransferase | ATP + H+ + UMP -> ADP + UDP | cytosol | 2.7.4.14, 2.7.4.22, 2.7.4.4 | - | -
rxn01465_c0: (S)-Dihydroorotate amidohydrolase | H2O + S-Dihydroorotate <-> H+ + N-Carbamoyl-L-aspartate | cytosol | 3.5.2.3 | ML0533 | -
rxn00707_c0: ITP:cytidine 5'-phosphotransferase | ITP + Cytidine <-> CMP + H+ + IDP | cytosol | 2.7.1.48 | ML1371 | -
rxn00414_c0: hydrogen-carbonate:L-glutamine amido-ligase (ADP-forming, carbamate-phosphorylating) | H2O + 2 ATP + L-Glutamine + H2CO3 -> 2 ADP + Phosphate + L-Glutamate + 2 H+ + Carbamoylphosphate | cytosol | 6.3.5.5 | ML0536 and ML0535 | -
rxn01018_c0: Carbamoyl-phosphate:L-aspartate carbamoyltransferase | L-Aspartate + Carbamoylphosphate -> Phosphate + H+ + N-Carbamoyl-L-aspartate | cytosol | 2.1.3.2 | ML0532 | -
rxn01800_c0: Deoxycytidine aminohydrolase | H2O + H+ + Deoxycytidine -> NH3 + Deoxyuridine | cytosol | 3.5.4.14, 3.5.4.5 | ML2174 | -
rxn01799_c0: deoxyuridine:orthophosphate 2-deoxy-D-ribosyltransferase | Phosphate + Deoxyuridine <-> Uracil + deoxyribose-1-phosphate | cytosol | 2.4.2.1, 2.4.2.23, 2.4.2.3 | ML0707 | -
rxn00776_c0: uracil hydro-lyase (adding D-ribose 5-phosphate;pseudouridine-5'-phosphate-forming) | Uracil + ribose-5-phosphate -> H2O + Pseudouridine 5'-phosphate | cytosol | 3.2.-.-, 4.2.1.70 | (ML1546 and ML1955) or (ML1200 and ML1370) | -
rxn01366_c0: Uridine:phosphate alpha-D-ribosyltransferase | Phosphate + Uridine <-> Uracil + Ribose 1-phosphate | cytosol | 2.4.2.2, 2.4.2.3 | ML2177 | -
rxn01368_c0: Cytidine aminohydrolase | H2O + H+ + Cytidine -> NH3 + Uridine | cytosol | 3.5.4.5 | ML2174 | -
rxn00117_c0: ATP:UDP phosphotransferase | ATP + UDP <-> ADP + UTP | cytosol | 2.7.4.6 | ML1469 | -
rxn00412_c0: UTP:L-glutamine amido-ligase (ADP-forming) | H2O + ATP + L-Glutamine + UTP -> ADP + Phosphate + L-Glutamate + CTP + 2 H+ | cytosol | 6.3.4.2 | ML1363 | -